Transport [c, er] in Saccharomyces cerevisiae S288C
Subsystem of The Consensus Genome-Scale Metabolic Model of Yeast (hongzhonglu/digital_cell_course), a genome-scale metabolic model of Saccharomyces cerevisiae S288C. It holds 27 reactions and 3 genes.

1. 1D-myo-inositol 1-phosphate transport (r_1562)
   1D-myo-inositol 1-phosphate [endoplasmic reticulum] ⇌ 1D-myo-inositol 1-phosphate [cytoplasm]

2. ADP transport (r_1645)
   ADP [cytoplasm] ⇌ ADP [endoplasmic reticulum]

3. ATP transport (r_1661)
   ATP [cytoplasm] ⇌ ATP [endoplasmic reticulum]

4. CO2 transport (r_1691)
   carbon dioxide [cytoplasm] ⇌ carbon dioxide [endoplasmic reticulum]

5. coenzyme A transport (r_1698)
   coenzyme A [cytoplasm] ⇌ coenzyme A [endoplasmic reticulum]

6. dolichol phosphate transport (r_1748)
   dolichyl phosphate [cytoplasm] ⇌ dolichyl phosphate [endoplasmic reticulum]

7. ergosta-5,6,22,24,(28)-tetraen-3beta-ol transport (r_1754)
   ergosta-5,7,22,24(28)-tetraen-3beta-ol [cytoplasm] ⇌ ergosta-5,7,22,24(28)-tetraen-3beta-ol [endoplasmic reticulum]

8. ergosterol transport (r_1758)
   ergosterol [endoplasmic reticulum] ⇌ ergosterol [cytoplasm]

9. H+ diffusion (r_1825)
   H+ [cytoplasm] ⇌ H+ [endoplasmic reticulum]

10. hexacosanoyl-CoA transport (r_1833)
   hexacosanoyl-CoA [cytoplasm] ⇌ hexacosanoyl-CoA [endoplasmic reticulum]

11. mannan transport (r_1932)
   mannan [cytoplasm] ⇌ mannan [endoplasmic reticulum]

12. NADP(+) transport (r_1963)
   NADP(+) [cytoplasm] ⇌ NADP(+) [endoplasmic reticulum]

13. NADPH transport (r_1964)
   NADPH [cytoplasm] ⇌ NADPH [endoplasmic reticulum]

14. O2 transport (r_1977)
   oxygen [cytoplasm] ⇌ oxygen [endoplasmic reticulum]

15. palmitoyl-CoA transport (r_1995)
   palmitoyl-CoA [cytoplasm] ⇌ palmitoyl-CoA [endoplasmic reticulum]

16. squalene transport (r_2053)
   squalene [cytoplasm] ⇌ squalene [endoplasmic reticulum]

17. squalene-2,3-epoxide transport (r_2054)
   (S)-2,3-epoxysqualene [endoplasmic reticulum] ⇌ (S)-2,3-epoxysqualene [cytoplasm]

18. tetracosanoyl-CoA transport (r_2063)
   tetracosanoyl-CoA [cytoplasm] ⇌ tetracosanoyl-CoA [endoplasmic reticulum]

19. water diffusion (r_2094)
   H2O [cytoplasm] ⇌ H2O [endoplasmic reticulum]
   Genes: AQY2 or AQY1

20. long-chain base transport (r_4055)
   long-chain base backbone [endoplasmic reticulum] → long-chain base backbone [cytoplasm]
   Note: pseudo-reaction part of the SLIMEr formalism (PR #112); units in mg/gDWh

21. long-chain base phosphate transport (r_4056)
   long-chain base phosphate backbone [endoplasmic reticulum] → long-chain base phosphate backbone [cytoplasm]
   Note: pseudo-reaction part of the SLIMEr formalism (PR #112); units in mg/gDWh

22. Manganese-transporting ATPase 1 (EC 3.6.3.-) (r_4181)
   ATP [cytoplasm] + H2O [cytoplasm] + Mn(2+) [cytoplasm] ⇌ ADP [cytoplasm] + H+ [cytoplasm] + phosphate [cytoplasm] + Mn(2+) [endoplasmic reticulum]
   Genes: SPF1
   Note: added after new annotation (PR #142)

23. acetate transport (r_4602)
   acetate [cytoplasm] ⇌ acetate [endoplasmic reticulum]
   Note: added after Gapfilling (PR #185); rhea:27814; unknown transporter

24. O-phosphoethanolamine transport (r_4606)
   H+ [cytoplasm] + O-phosphoethanolamine [cytoplasm] ⇌ H+ [endoplasmic reticulum] + O-phosphoethanolamine [endoplasmic reticulum]
   Note: added after Gapfilling (PR #185); seed:rxn05716; unknown transporter

25. UMP transport (r_4616)
   UMP [cytoplasm] ⇌ UMP [endoplasmic reticulum]
   Note: added after Gapfilling (PR #185); rhea:27926; unknown transporter

26. glutathione transport (r_4618)
   glutathione [cytoplasm] ⇌ glutathione [endoplasmic reticulum]
   Note: added after Gapfilling (PR #185); seed:rxn08677; unknown transporter

27. UDP-D-glucose transport (r_4627)
   UDP-D-glucose [cytoplasm] ⇌ UDP-D-glucose [endoplasmic reticulum]
   Note: added after Gapfilling (PR #185); seed:rxn09353; unknown transporter

Genes: AQY2, AQY1, SPF1